Gut microbiome atlas model msp_0305: Reactions with no subsystem (part 3 of 3)
Organism: Roseburia sp. CAG:303 (metagenomic species pangenome msp_0305)
517 reactions.

- 2 RSH + ROOH <=> H2O + ROH + R-S-S-R in the cytosol. thiol-containing-reductant:hydroperoxide oxidoreductase (EC 1.11.1.15), no gene assigned.
- 2 NADH + H+ + L-Histidine => H2O + 2 NAD + L-Histidinal in the cytosol. L-Histidinal:NAD+ oxidoreductase (EC 1.1.1.23), no gene assigned.
- 2 H2O + Lecithin => 2 Carboxylic acid + 2 H+ + Glycerophosphocholine in the cytosol. 2-Lysophosphatidylcholine acylhydrolase (EC 3.1.1.5), no gene assigned.
- O2 + (S)-2-Hydroxyacid => H2O2 + 2-Oxo acid in the cytosol. (S)-2-Hydroxy-acid:oxygen 2-oxidoreductase (EC 1.1.3.15), no gene assigned.
- NADH + NH3 + 2-Oxo acid => H2O + NAD + alpha-Amino acid in the cytosol. rxn05778 (EC 1.4.1.1, 1.4.1.2, 1.4.1.3, 1.4.1.4, 1.4.1.5, 1.4.1.7, 1.4.1.8, 1.4.1.9, 1.4.1.10, 1.4.1.12, 1.4.1.15, 1.4.1.19, 1.4.1.20), no gene assigned.
- NADPH + NH3 + 2-Oxo acid => H2O + NADP + alpha-Amino acid in the cytosol. rxn05779 (EC 1.4.1.1, 1.4.1.2, 1.4.1.3, 1.4.1.4, 1.4.1.5, 1.4.1.7, 1.4.1.8, 1.4.1.9, 1.4.1.10, 1.4.1.12, 1.4.1.15, 1.4.1.19, 1.4.1.20), no gene assigned.
- H2O + Triglyceride => Carboxylic acid + H+ + 1,2-Diacyl-sn-glycerol in the cytosol. triacylglycerol acylhydrolase (EC 3.1.1.3, 3.1.1.34, 3.1.1.79), no gene assigned.
- H2O + 1,2-Diacyl-sn-glycerol => Carboxylic acid + H+ + 2-Glyceride in the cytosol. 1,2-Diacyl-sn-glycerol acylhydrolase (EC 3.1.1.3), no gene assigned.
- NADH + H+ + trans-2,3-Dehydroacyl-[acyl-carrier protein] => NAD + Acyl-[acyl-carrier protein] in the cytosol. acyl-[acyl-carrier-protein]:NAD+ oxidoreductase (EC 1.3.1.9), no gene assigned.
- NADPH + H+ + trans-2,3-Dehydroacyl-[acyl-carrier protein] => NADP + Acyl-[acyl-carrier protein] in the cytosol. Acyl-[acyl-carrier protein]:NADP+ oxidoreductase (A-specific) (EC 1.3.1.10, 1.3.1.39), no gene assigned.
- NADH + H+ + Q => NAD + QH2 in the cytosol. NADH:ubiquinone oxidoreductase (EC 1.6.5.3), no gene assigned.
- H2O + H+ + N-Carbamoyl-D-amino acid <=> CO2 + NH3 + D-Amino acid in the cytosol. N -Carbamoyl-D-amino acid amidohydrolase (EC 3.5.1.77), no gene assigned.
- H2O + 1-Haloalkane <=> H+ + 1-Alcohol + Halide in the cytosol. 1-Haloalkane halidohydrolase (EC 3.8.1.5), no gene assigned.
- H2O + (S)-2-Haloacid <=> 2 H+ + Halide + (R)-2-Hydroxyacid in the cytosol. (S)-2-haloacid halidohydrolase (EC 3.8.1.2, 3.8.1.10), no gene assigned.
- H2O + Protein glutamine => NH3 + Protein glutamate in the cytosol. Protein glutamine amidohydrolase (EC 3.5.1.44), no gene assigned.
- ATP + N-Acyl-D-mannosamine => ADP + N-Acyl-D-mannosamine 6-phosphate in the cytosol. ATP:N-acyl-D-mannosamine 6-phosphotransferase (EC 2.7.1.60), no gene assigned.
- UDP-galactose + beta-D-Galactosyl-1,4-N-acetyl-D-glucosaminyl-R <=> UDP + alpha-D-Galactosyl-1,3-beta-D-galactosyl-1,4-N-acetyl-D- glucosaminyl-R in the cytosol. UDPgalactose:beta-D-galactosyl-1,4-N-acetyl-D-glucosaminide (EC 2.4.1.87), no gene assigned.
- S-Adenosyl-L-methionine + DNA adenine => S-Adenosyl-homocysteine + H+ + DNA 6-methylaminopurine in the cytosol. rxn06285 (EC 2.1.1.72), no gene assigned.
- S-Adenosyl-L-methionine + DNA cytosine => S-Adenosyl-homocysteine + H+ + DNA N4-methylcytosine in the cytosol. S-Adenosyl-L-methionine:DNA-cytosine N-methyltransferase (EC 2.1.1.113), no gene assigned.
- tRNA uridine => tRNA pseudouridine in the cytosol. tRNA-uridine uracilmutase (EC 5.4.99.12), no gene assigned.
- H2O + alpha-L-Fucoside => Alcohol + L-Fucose in the cytosol. alpha-L-fucoside fucohydrolase (EC 3.2.1.51), no gene assigned.
- H2O + GM3 => Neu5Ac + LacCer in the cytosol. rxn06394 (EC 3.2.1.18), no gene assigned.
- 5-10-Methylenetetrahydrofolate + FADH2 + tRNA UpsiC => FAD + Tetrahydrofolate + tRNA TpsiC in the cytosol. 5,10-Methylenetetrahydrofolate:tRNA-UpsiC (EC 2.1.1.74), no gene assigned.
- Base Q + tRNA guanine => H+ + Guanine + tRNA queuine in the cytosol. tRNA-guanine:queuine tRNA-ribosyltransferase (EC 2.4.2.29), no gene assigned.
- H2O + Monoamide of a dicarboxylic acid => NH3 + Dicarboxylate in the cytosol. Monoamide of a dicarboxylic acid amidohydrolase (EC 3.5.1.3), no gene assigned.
- H2O + Monocarboxylic acid amide => NH3 + Carboxylic acid in the cytosol. Monocarboxylic acid amide amidohydrolase (EC 3.5.1.4), no gene assigned.
- H2O + S-(2-Hydroxyacyl)glutathione => GSH + 2-Hydroxy carboxylate in the cytosol. S-(2-Hydroxyacyl)glutathione hydrolase (EC 3.1.2.6), no gene assigned.
- H2O + N-Substituted aminoacyl-tRNA => H+ + tRNA + N-Substituted amino acid in the cytosol. Aminoacyl-tRNA aminoacylhydrolase (EC 3.1.1.29), no gene assigned.
- trdrd + Ribonucleoside diphosphate => H2O + 2'-Deoxyribonucleoside diphosphate + trdox in the cytosol. 2'-Deoxyribonucleoside diphosphate:oxidized-thioredoxin (EC 1.17.4.1), no gene assigned.
- Ribonucleoside triphosphate + trdrd => H2O + 2'-Deoxyribonucleoside triphosphate + trdox in the cytosol. 2'-Deoxyribonucleoside triphosphate:oxydized-thioredoxin (EC 1.17.4.2), no gene assigned.
- H2O + DGDG => Galactose + MGDG in the cytosol. Digalactosyl-diacylglycerol galactohydrolase (EC 3.2.1.22), no gene assigned.
- UDP-N-acetylglucosamine + N-Acetyl-D-glucosaminyldiphosphodolichol <=> UDP + Chitobiosyldiphosphodolichol in the cytosol. UDP-N-acetyl-D-glucosamine:N-acetyl-D-glucosaminyl diphosphodolichol (EC 2.4.1.141), no gene assigned.
- ATP + H+ + BIOT + Apo-[acetyl-CoA carboxylase] => PPi + AMP + Holo-[acetyl-CoA carboxylase] in the cytosol. Biotin:apo-[acetyl-CoA:carbondioxide ligase (ADP-forming)] ligase (EC 6.3.4.15), no gene assigned.
- H2O + GD1a => Neu5Ac + GM1 in the cytosol. rxn06760 (EC 3.2.1.18), no gene assigned.
- H2O + GM1 => Galactose + GM2 in the cytosol. D-Galactosyl-N-acetyl-D-galactosaminyl-(N-acetylneuraminyl)-D- (EC 3.2.1.23), no gene assigned.
- H2O + GM2 => Neu5Ac + GA2 in the cytosol. rxn06752 (EC 3.2.1.18), no gene assigned.
- S-Adenosyl-L-methionine + Dihydroflavodoxin + [Formate C-acetyltransferase]-glycine <=> L-Methionine + 5'-Deoxyadenosine + Flavodoxin semiquinone + [Formate C-acetyltransferase]-glycin-2-yl radical in the cytosol. Formate acetyltransferase-glycine (EC 1.97.1.4), no gene assigned.
- H2O + Cyanoglycoside => D-Glucose + Cyanohydrin in the cytosol. Cyanoglycoside glucohydrolase (EC 3.2.1.21), no gene assigned.
- cis-3-Chloro-2-propene-1-ol => 2 H+ + cis-3-Chloroallyl aldehyde in the cytosol. rxn06889 (EC 1.1.1.1), no gene assigned.
- H2O + Formyl-L-methionyl peptide <=> Formate + H+ + Methionyl peptide in the cytosol. Formyl-L-methionyl peptide amidohydrolase (EC 3.5.1.88), no gene assigned.
- 2 H+ + O2- + Reduced rubredoxin <=> H2O2 + Oxidized rubredoxin in the cytosol. rubredoxin:superoxide oxidoreductase (EC 1.15.1.2), no gene assigned.
- H2O + Amide => NH3 + Carboxylic acid in the cytosol. rxn07056 (EC 3.5.1.1, 3.5.1.2, 3.5.1.3, 3.5.1.4, 3.5.1.5, 3.5.1.6, 3.5.1.12, 3.5.1.19, 3.5.1.20, 3.5.1.29, 3.5.1.30, 3.5.1.35, 3.5.1.38, 3.5.1.42, 3.5.1.43, 3.5.1.44), no gene assigned.
- NH3 + Amide => H2O + H+ + Amidines in the cytosol. rxn07059 (EC 3.5.3.5, 3.5.3.6, 3.5.3.9, 3.5.3.12, 3.5.3.13), no gene assigned.
- UDP-N-acetylglucosamine + beta-D-Mannosyl-R <=> UDP + 4-(N-Acetyl-beta-D-glucosaminyl)-beta-D-mannosyl-R in the cytosol. UDP-N-acetyl-D-glucosamine:beta-D-mannosyl-glycoprotein (EC 2.4.1.144), no gene assigned.
- NADH + H+ + Chinone => NAD + Quinol in the cytosol. NADH:quinone oxidoreductase (EC 1.6.5.2), no gene assigned.
- 2 GTP <=> 2 PPi + cdiGMP in the cytosol. rxn07846 (EC 4.6.1.-), no gene assigned.
- NADPH + H+ + Acetoacetyl-ACP => NADP + (R)-3-Hydroxyacyl-[acyl-carrier protein] in the cytosol. 3-oxoacyl-[acyl-carrier-protein] reductase (n-C4:0) (EC 1.1.1.100), no gene assigned.
- H+ + Malonyl-acyl-carrierprotein- + cis-dec-3-enoyl-[acyl-carrier protein] => CO2 + ACP + 3-oxo-cis-dodec-5-enoyl-[acyl-carrier protein] in the cytosol. 3-oxoacyl-[acyl-carrier-protein] synthase (n-C12:1) (EC 2.3.1.41), no gene assigned.
- NADPH + H+ + 3-oxo-cis-dodec-5-enoyl-[acyl-carrier protein] => NADP + (R)-3-hydroxy-cis-dodec-5-enoyl-[acyl-carrier protein] in the cytosol. 3-oxoacyl-[acyl-carrier-protein] reductase (n-C12:1) (EC 1.1.1.100), no gene assigned.
- H+ + Malonyl-acyl-carrierprotein- + Palmitoyl-ACP => CO2 + ACP + 3-Oxooctadecanoyl-[acyl-carrier protein] in the cytosol. 3-oxoacyl-[acyl-carrier-protein] synthase (n-C18:0) (EC 2.3.1.41), no gene assigned.
- NADPH + H+ + 3-Oxooctadecanoyl-[acyl-carrier protein] => NADP + R-3-Hydroxyoctadecanoyl-acyl-carrierprotein- in the cytosol. 3-oxoacyl-[acyl-carrier-protein] reductase (n-C18:0) (EC 1.1.1.100), no gene assigned.
- NADH + H+ + trans-3-cis-5-dodecenoyl-[acyl-carrier protein] => NAD + cis-dodec-5-enoyl-[acyl-carrier protein] in the cytosol. enoyl-[acyl-carrier-protein] reductase (NADH) (n-C12:1) (EC 1.3.1.9), no gene assigned.
- H+ + Malonyl-acyl-carrierprotein- + cis-dodec-5-enoyl-[acyl-carrier protein] => CO2 + ACP + 3-oxo-cis-myristol-7-eoyl-[acyl-carrier protein] in the cytosol. 3-oxoacyl-[acyl-carrier-protein] synthase (n-C14:1) (EC 2.3.1.41), no gene assigned.
- NADPH + H+ + 3-oxo-cis-myristol-7-eoyl-[acyl-carrier protein] => NADP + (R)-3-hydroxy-cis-myristol-7-eoyl-[acyl-carrier protein] in the cytosol. 3-oxoacyl-[acyl-carrier-protein] reductase (n-C14:1) (EC 1.1.1.100), no gene assigned.
- NADPH + H+ + trans-3-cis-5-dodecenoyl-[acyl-carrier protein] => NADP + cis-dodec-5-enoyl-[acyl-carrier protein] in the cytosol. enoyl-[acyl-carrier-protein] reductase (NADPH) (n-C12:1) (EC 1.3.1.10), no gene assigned.
- NADH + H+ + trans-3-cis-7-myristoleoyl-[acyl-carrier protein] => NAD + Tetradecenoyl-ACP in the cytosol. enoyl-[acyl-carrier-protein] reductase (NADH) (n-C14:1) (EC 1.3.1.9), no gene assigned.
- H+ + Malonyl-acyl-carrierprotein- + Tetradecenoyl-ACP => CO2 + ACP + 3-oxo-cis-palm-9-eoyl-[acyl-carrier protein] in the cytosol. 3-oxoacyl-[acyl-carrier-protein] synthase (n-C16:1) (EC 2.3.1.41), no gene assigned.
- NADPH + H+ + 3-oxo-cis-palm-9-eoyl-[acyl-carrier protein] => NADP + (R)-3-hydroxy-cis-palm-9-eoyl-[acyl-carrier protein] in the cytosol. 3-oxoacyl-[acyl-carrier-protein] reductase (n-C16:1) (EC 1.1.1.100), no gene assigned.
- NADPH + H+ + trans-3-cis-7-myristoleoyl-[acyl-carrier protein] => NADP + Tetradecenoyl-ACP in the cytosol. enoyl-[acyl-carrier-protein] reductase (NADPH) (n-C14:1) (EC 1.3.1.10), no gene assigned.
- NADH + H+ + trans-3-cis-9-palmitoleoyl-[acyl-carrier protein] => NAD + Hexadecenoyl-ACP in the cytosol. enoyl-[acyl-carrier-protein] reductase (NADH) (n-C16:1) (EC 1.3.1.9), no gene assigned.
- H+ + Malonyl-acyl-carrierprotein- + Hexadecenoyl-ACP => CO2 + ACP + 3-oxo-cis-vacc-11-enoyl-[acyl-carrier protein] in the cytosol. 3-oxoacyl-[acyl-carrier-protein] synthase (n-C18:1) (EC 2.3.1.41), no gene assigned.
- NADPH + H+ + 3-oxo-cis-vacc-11-enoyl-[acyl-carrier protein] => NADP + (R)-3-hydroxy-cis-vacc-11-enoyl-[acyl-carrier protein] in the cytosol. 3-oxoacyl-[acyl-carrier-protein] reductase (n-C18:1) (EC 1.1.1.100), no gene assigned.
- NADPH + H+ + trans-3-cis-9-palmitoleoyl-[acyl-carrier protein] => NADP + Hexadecenoyl-ACP in the cytosol. enoyl-[acyl-carrier-protein] reductase (NADPH) (n-C16:1) (EC 1.3.1.10), no gene assigned.
- NADH + H+ + trans-octadec-2-enoyl-[acyl-carrier protein] => NAD + Octadecanoyl-ACP in the cytosol. enoyl-[acyl-carrier-protein] reductase (NADH) (n-C18:0) (EC 1.3.1.9), no gene assigned.
- NADPH + H+ + trans-octadec-2-enoyl-[acyl-carrier protein] => NADP + Octadecanoyl-ACP in the cytosol. enoyl-[acyl-carrier-protein] reductase (NADPH) (n-C18:0) (EC 1.3.1.10), no gene assigned.
- NADH + H+ + trans-3-cis-11-vacceoyl-[acyl-carrier protein] => NAD + Octadecenoyl-ACP in the cytosol. enoyl-[acyl-carrier-protein] reductase (NADH) (n-C18:1) (EC 1.3.1.9), no gene assigned.
- NADPH + H+ + trans-3-cis-11-vacceoyl-[acyl-carrier protein] => NADP + Octadecenoyl-ACP in the cytosol. enoyl-[acyl-carrier-protein] reductase (NADPH) (n-C18:1) (EC 1.3.1.10), no gene assigned.
- ATP + CoA + H+ + Decanoate => PPi + AMP + Decanoyl-CoA in the cytosol. fatty-acid-CoA ligase (decanoate transport via vectoral Co-A coupling) (EC 6.2.1.3), no gene assigned.
- ATP + CoA + H+ + Hexanoate => PPi + AMP + Hexanoyl-CoA in the cytosol. fatty-acid-CoA ligase (hexanoate transport via vectoral Co-A coupling) (EC 6.2.1.3), no gene assigned.
- ATP + CoA + H+ + octanoate => PPi + AMP + Octanoyl-CoA in the cytosol. fatty-acid-CoA ligase (octanoate transport via vectoral Co-A coupling) (EC 6.2.1.3), no gene assigned.
- L-Lactate + Ubiquinone-8 => Pyruvate + Ubiquinol-8 in the cytosol. L-Lactate dehydrogenase (ubiquinone) (EC 1.1.2.3), no gene assigned.
- L-Lactate + Menaquinone 8 => Pyruvate + Menaquinol 8 in the cytosol. L-Lactate dehydrogenase (menaquinone) (EC 1.1.2.3), no gene assigned.
- H2O + 1-Acyl-sn-glycero-3-phosphoethanolamine dodecanoyl => H+ + Glycerophosphoethanolamine + ddca in the cytosol. Lysophospholipase L1 (2-acylglycerophosphoethanolamine, n-C12:0) (periplasm) (EC 3.1.1.5), no gene assigned.
- H2O + 1-Acyl-sn-glycero-3-phosphoethanolamine tetradecanoyl => H+ + Glycerophosphoethanolamine + Myristic acid in the cytosol. Lysophospholipase L1 (2-acylglycerophosphoethanolamine, n-C14:0) (periplasm) (EC 3.1.1.5), no gene assigned.
- H2O + 1-Acyl-sn-glycero-3-phosphoethanolamine tetradec-7-enoyl => H+ + Glycerophosphoethanolamine + tetradecenoate in the cytosol. Lysophospholipase L1 (2-acylglycerophosphoethanolamine, n-C14:1) (periplasm) (EC 3.1.1.5), no gene assigned.
- H2O + 1-Acyl-sn-glycero-3-phosphoethanolamine hexadecanoyl => H+ + Palmitate + Glycerophosphoethanolamine in the cytosol. Lysophospholipase L1 (2-acylglycerophosphoethanolamine, n-C16:0) (periplasm) (EC 3.1.1.5), no gene assigned.
- H2O + 1-Acyl-sn-glycero-3-phosphoethanolamine hexadec-9-enoyl => H+ + Glycerophosphoethanolamine + hexadecenoate in the cytosol. Lysophospholipase L1 (2-acylglycerophosphoethanolamine, n-C16:1) (periplasm) (EC 3.1.1.5), no gene assigned.
- H2O + H+ + L-2-Lysophosphatidylethanolamine => Glycerophosphoethanolamine + ocdca in the cytosol. Lysophospholipase L1 (2-acylglycerophosphoethanolamine, n-C18:0) (periplasm) (EC 3.1.1.5), no gene assigned.
- H2O + L-2-Lysophosphatidylethanolamine => H+ + Glycerophosphoethanolamine + octadecenoate in the cytosol. Lysophospholipase L1 (2-acylglycerophosphoethanolamine, n-C18:1) (periplasm) (EC 3.1.1.5), no gene assigned.
- H2O + 1-Acyl-sn-glycero-3-phosphoglycerol dodecanoyl => H+ + ddca + Glycerophosphoglycerol in the cytosol. Lysophospholipase L1 (2-acylglycerophosphoglycerol, n-C12:0) (periplasm) (EC 3.1.1.5), no gene assigned.
- H2O + 1-Acyl-sn-glycero-3-phosphoglycerol tetradecanoyl => H+ + Glycerophosphoglycerol + Myristic acid in the cytosol. Lysophospholipase L1 (2-acylglycerophosphoglycerol, n-C14:0) (periplasm) (EC 3.1.1.5), no gene assigned.
- H2O + 1-Acyl-sn-glycero-3-phosphoglycerol tetradec-7-enoyl => H+ + Glycerophosphoglycerol + tetradecenoate in the cytosol. Lysophospholipase L1 (2-acylglycerophosphoglycerol, n-C14:1) (periplasm) (EC 3.1.1.5), no gene assigned.
- H2O + 1-Acyl-sn-glycero-3-phosphoglycerol hexadecanoyl => H+ + Palmitate + Glycerophosphoglycerol in the cytosol. Lysophospholipase L1 (2-acylglycerophosphoglycerol, n-C16:0) (periplasm) (EC 3.1.1.5), no gene assigned.
- H2O + 1-Acyl-sn-glycero-3-phosphoglycerol hexadec-9-enoyl => H+ + Glycerophosphoglycerol + hexadecenoate in the cytosol. Lysophospholipase L1 (2-acylglycerophosphoglycerol, n-C16:1) (periplasm) (EC 3.1.1.5), no gene assigned.
- H2O + 1-Acyl-sn-glycero-3-phosphoglycerol octadecanoyl => H+ + ocdca + Glycerophosphoglycerol in the cytosol. Lysophospholipase L1 (2-acylglycerophosphoglycerol, n-C18:0) (periplasm) (EC 3.1.1.5), no gene assigned.
- H2O + 1-Acyl-sn-glycero-3-phosphoglycerol octadec-11-enoyl => H+ + Glycerophosphoglycerol + octadecenoate in the cytosol. Lysophospholipase L1 (2-acylglycerophosphoglycerol, n-C18:1) (periplasm) (EC 3.1.1.5), no gene assigned.
- H2O + 2-dodecanoyl-sn-glycerol 3-phosphate => H+ + Glycerol-3-phosphate + ddca in the cytosol. Lysophospholipase L2 (2-acylglycerophosphotidate, n-C12:0) (EC 3.1.1.5), no gene assigned.
- H2O + 2-tetradecanoyl-sn-glycerol 3-phosphate => H+ + Glycerol-3-phosphate + Myristic acid in the cytosol. Lysophospholipase L2 (2-acylglycerophosphotidate, n-C14:0) (EC 3.1.1.5), no gene assigned.
- H2O + 2-tetradec-7-enoyl-sn-glycerol 3-phosphate => H+ + Glycerol-3-phosphate + tetradecenoate in the cytosol. Lysophospholipase L2 (2-acylglycerophosphotidate, n-C14:1) (EC 3.1.1.5), no gene assigned.
- H2O + 2-hexadecanoyl-sn-glycerol 3-phosphate => H+ + Glycerol-3-phosphate + Palmitate in the cytosol. Lysophospholipase L2 (2-acylglycerophosphotidate, n-C16:0) (EC 3.1.1.5), no gene assigned.
- H2O + 2-hexadec-9-enoyl-sn-glycerol 3-phosphate => H+ + Glycerol-3-phosphate + hexadecenoate in the cytosol. Lysophospholipase L2 (2-acylglycerophosphotidate, n-C16:1) (EC 3.1.1.5), no gene assigned.
- H2O + 2-octadecanoyl-sn-glycerol 3-phosphate => H+ + Glycerol-3-phosphate + ocdca in the cytosol. Lysophospholipase L2 (2-acylglycerophosphotidate, n-C18:0) (EC 3.1.1.5), no gene assigned.
- H2O + 2-octadec-11-enoyl-sn-glycerol 3-phosphate => H+ + Glycerol-3-phosphate + octadecenoate in the cytosol. Lysophospholipase L2 (2-acylglycerophosphotidate, n-C18:1) (EC 3.1.1.5), no gene assigned.
- H2O + 2-Acyl-sn-glycero-3-phosphoethanolamine dodecanoyl => H+ + Glycerophosphoethanolamine + ddca in the cytosol. Lysophospholipase L2 (2-acylglycerophosphoethanolamine, n-C12:0) (EC 3.1.1.5), no gene assigned.
- H2O + 2-Acyl-sn-glycero-3-phosphoethanolamine tetradecanoyl => H+ + Glycerophosphoethanolamine + Myristic acid in the cytosol. Lysophospholipase L2 (2-acylglycerophosphoethanolamine, n-C14:0) (EC 3.1.1.5), no gene assigned.
- H2O + 2-Acyl-sn-glycero-3-phosphoethanolamine tetradec-7-enoyl => H+ + Glycerophosphoethanolamine + tetradecenoate in the cytosol. Lysophospholipase L2 (2-acylglycerophosphoethanolamine, n-C14:1) (EC 3.1.1.5), no gene assigned.
- H2O + 2-Acyl-sn-glycero-3-phosphoethanolamine (n-C16:0) => H+ + Palmitate + Glycerophosphoethanolamine in the cytosol. Lysophospholipase L2 (2-acylglycerophosphoethanolamine, n-C16:0) (EC 3.1.1.5), no gene assigned.
- H2O + 2-Acyl-sn-glycero-3-phosphoethanolamine hexadec-9-enoyl => H+ + Glycerophosphoethanolamine + hexadecenoate in the cytosol. Lysophospholipase L2 (2-acylglycerophosphoethanolamine, n-C16:1) (EC 3.1.1.5), no gene assigned.
- H2O + 2-Acyl-sn-glycero-3-phosphoethanolamine (n-C18:0) => H+ + Glycerophosphoethanolamine + ocdca in the cytosol. Lysophospholipase L2 (2-acylglycerophosphoethanolamine, n-C18:0) (EC 3.1.1.5), no gene assigned.
- H2O + 2-Acyl-sn-glycero-3-phosphoethanolamine octadec-11-enoyl => H+ + Glycerophosphoethanolamine + octadecenoate in the cytosol. Lysophospholipase L2 (2-acylglycerophosphoethanolamine, n-C18:1) (EC 3.1.1.5), no gene assigned.
- H2O + 2-Acyl-sn-glycero-3-phosphoglycerol dodecanoyl => H+ + ddca + Glycerophosphoglycerol in the cytosol. Lysophospholipase L2 (2-acylglycerophosphoglycerol, n-C12:0) (EC 3.1.1.5), no gene assigned.
- H2O + 2-Acyl-sn-glycero-3-phosphoglycerol tetradecanoyl => H+ + Glycerophosphoglycerol + Myristic acid in the cytosol. Lysophospholipase L2 (2-acylglycerophosphoglycerol, n-C14:0) (EC 3.1.1.5), no gene assigned.
- H2O + 2-Acyl-sn-glycero-3-phosphoglycerol tetradec-7-enoyl => H+ + Glycerophosphoglycerol + tetradecenoate in the cytosol. Lysophospholipase L2 (2-acylglycerophosphoglycerol, n-C14:1) (EC 3.1.1.5), no gene assigned.
- H2O + 2-Acyl-sn-glycero-3-phosphoglycerol hexadecanoyl => H+ + Palmitate + Glycerophosphoglycerol in the cytosol. Lysophospholipase L2 (2-acylglycerophosphoglycerol, n-C16:0) (EC 3.1.1.5), no gene assigned.
- H2O + 2-Acyl-sn-glycero-3-phosphoglycerol hexadec-9-enoyl => H+ + Glycerophosphoglycerol + hexadecenoate in the cytosol. Lysophospholipase L2 (2-acylglycerophosphoglycerol, n-C16:1) (EC 3.1.1.5), no gene assigned.
- H2O + 2-Acyl-sn-glycero-3-phosphoglycerol octadecanoyl => H+ + ocdca + Glycerophosphoglycerol in the cytosol. Lysophospholipase L2 (2-acylglycerophosphoglycerol, n-C18:0) (EC 3.1.1.5), no gene assigned.
- H2O + 2-Acyl-sn-glycero-3-phosphoglycerol octadec-11-enoyl => H+ + Glycerophosphoglycerol + octadecenoate in the cytosol. Lysophospholipase L2 (2-acylglycerophosphoglycerol, n-C18:1) (EC 3.1.1.5), no gene assigned.
- ATP + L-Lysine + H+ + tRNA(Lys) => PPi + AMP + L-Lysine-tRNA (Lys) in the cytosol. Lysyl-tRNA synthetase (EC 6.1.1.6), no gene assigned.
- H2O + two disacharide linked murein units, pentapeptide crosslinked tetrapeptide (A2pm->D-ala) (middle of chain) <=> Ala-Ala + two disacharide linked murein units, tripeptide crosslinked tetrapeptide (A2pm->D-ala) (middle of chain) in the cytosol. murein L,D-carboxypeptidase (murein5px4p) (periplasm) (EC 3.4.17.13), no gene assigned.
- H2O + two linked disacharide pentapeptide murein units (uncrosslinked, middle of chain) <=> Ala-Ala + two linked disacharide pentapeptide and tripeptide murein units (uncrosslinked, middle of chain) in the cytosol. murein L,D-carboxypeptidase (murein5p5p) (periplasm) (EC 3.4.17.13), no gene assigned.
- H2O + two disacharide linked murein units, pentapeptide corsslinked tripeptide (A2pm->A2pm) (middle of chain) <=> Ala-Ala + two disacharide linked murein units, tripeptide crosslinked tripeptide (A2pm->A2pm) (middle of chain) in the cytosol. murein L,D-carboxypeptidase (murein5px3p) (periplasm) (EC 3.4.17.13), no gene assigned.
- H2O + dIMP => Phosphate + H+ + Deoxyinosine in the cytosol. 5'-nucleotidase (dIMP) (EC 3.1.3.5), no gene assigned.
- H2O + dITP => Phosphate + H+ + dIDP in the cytosol. nucleoside-triphosphatase (dITP) (EC 3.6.1.15), no gene assigned.
- H2O + XTP => Phosphate + H+ + XDP in the cytosol. nucleoside-triphosphatase (XTP) (EC 3.6.1.15), no gene assigned.
- H2O + GTP => H+ + Guanosine + Triphosphate in the cytosol. Nucleoside triphosphate tripolyhydrolase (EC 3.1.5.1), no gene assigned.
- ATP + Phosphate + H+ <=> ADP + PPi in the cytosol. polyphosphate kinase (EC 2.7.4.1), no gene assigned.
- H2O + ATP + GTP + Sulfate => Phosphate + PPi + GDP + APS in the cytosol. Sulfate adenyltransferase (EC 2.7.7.4), no gene assigned.
- H2O + UDP-N-acetylglucosamine => UMP + N-Acetyl-D-glucosamine1-phosphate in the cytosol. UDP-N-acetyl-D-glucosamine pyrophosphohydrolase (periplasm) (EC 3.6.1.45), no gene assigned.
- H2O + UDP-galactose => UMP + D-Galactose 1-phosphate in the cytosol. UDPgalactose pyrophosphohydrolase (EC 3.6.1.45), no gene assigned.
- H2O + UDPglucuronate => UMP + D-Glucuronate 1-phosphate in the cytosol. UDP-D-glucuronate pyrophosphohydrolase (periplasm) (EC 3.6.1.45), no gene assigned.
- NADH + H+ + L-Sorbose => NAD + D-Gulitol in the cytosol. L-sorbitol dehydrogenase (L-sorbose-producing) (EC 1.1.1.14), no gene assigned.
- Amylose <=> Glycogen in the cytosol. 1,4-alpha-glucan branching enzyme (EC 2.4.1.18), no gene assigned.
- Phosphate + H+ + Glycogen <=> Glucose-1-phosphate + glycogen(n-1) in the cytosol. cpd00155 phosphorylase (EC 2.4.1.1), no gene assigned.
- Phosphate + H+ + branching glycogen <=> Glucose-1-phosphate + glycogen(n-1)branch in the cytosol. glycogen phosphorylase (EC 2.4.1.1), no gene assigned.
- ADPglucose + glycogen(n-1) <=> ADP + Glycogen in the cytosol. glycogen synthase (ADPGlc) (EC 2.4.1.21), no gene assigned.
- Glycogen <=> branching glycogen in the cytosol. 1,4-alpha-glucan branching enzyme (glycogen -> bglycogen) (EC 2.4.1.18), no gene assigned.
- UDP-glucose + glycogen(n-1) <=> UDP + Glycogen in the cytosol. glycogen synthase (UDPGlc) (EC 2.4.1.11), no gene assigned.
- NADH + L-Glutamyl 5-phosphate <=> NAD + Phosphate + L-Glutamate5-semialdehyde in the cytosol. glutamate-5-semialdehyde dehydrogenase (EC 1.2.1.41), no gene assigned.
- ATP + CoA + H+ + hexacosanoate => PPi + AMP + Hexacosanoyl-CoA in the cytosol. fatty-acid--CoA ligase (n-C26:0), peroxisomal (EC 6.2.1.3), no gene assigned.
- ATP + CoA + H+ + tetracosanoate => PPi + AMP + Lignoceroyl-CoA in the cytosol. fatty-acid--CoA ligase (n-C24:0), peroxisomal (EC 6.2.1.3), no gene assigned.
- ATP + CoA + H+ + octadecynoate => PPi + AMP + Octadecynoyl-CoA in the cytosol. fatty-acid--CoA ligase (octadecynoate) (EC 6.2.1.3), no gene assigned.
- H2O + dGTP => Phosphate + H+ + dGDP in the cytosol. nucleoside-triphosphatase (dGTP) (EC 3.6.1.15), no gene assigned.
- AIR => Phosphate + Glycolaldehyde + Toxopyrimidine in the cytosol. 4-amino-5-hydroxymethyl-2-methylpyrimidine synthetase, no gene assigned.
- S-Adenosyl-L-methionine + Cytosine => S-Adenosyl-homocysteine + H+ + 5-Methylcytosine in the cytosol. cytosine 5-methyltransferase (EC 2.1.1.37), no gene assigned.
- 2,3-Dihydroxy-3-methylvalerate => H2O + (R)-2-Oxo-3-methylpentanoate in the cytosol. dihydroxy-acid dehydratase (2,3-dihydroxy-3-methylpentanoate) (EC 4.2.1.9), no gene assigned.
- Starch <=> Dextrin in the cytosol. alpha-amylase (EC 3.2.1.1), no gene assigned.
- 2 H2O + Arabinan <=> 3 L-Arabinose in the cytosol. alpha-N-arabinofuranosidase (EC 3.2.1.55), no gene assigned.
- H2O + 1,4-beta-D-Xylan <=> Xylose in the cytosol. xylan 1,4-beta-xylosidase (EC 3.2.1.37), no gene assigned.
- H2O + CMP + H+ => NH3 + UMP in the cytosol. dCMP deaminase (CMP) (EC 3.5.4.12), no gene assigned.
- NAD + GTP => NADP + GDP in the cytosol. NAD kinase (GTP) (EC 2.7.1.23), no gene assigned.
- NAD + dGTP => NADP + dGDP in the cytosol. NAD kinase (dGTP) (EC 2.7.1.23), no gene assigned.
- NAD + TTP => NADP + dTDP in the cytosol. NAD kinase (dTTP) (EC 2.7.1.23), no gene assigned.
- H2O + Phosphatidylglycerophosphate => Phosphate + H+ + Phospatidylglycerol (Ecoli) in the cytosol. Phosphatidylglycerol phosphate phosphatase (Ecoli) (EC 3.1.3.27), no gene assigned.
- L-Serine + CDP-diacylglycerol => CMP + phosphatidylserine (Ecoli) in the cytosol. Phosphatidylserine syntase (Ecoli) (EC 2.7.8.8), no gene assigned.
- 45 CDPglycerol + N-Acetyl-beta-D-mannosaminyl-1,4-N-acetyl-D- glucosaminyldiphosphoundecaprenol => 45 CMP + Prenol-45n teichoic acid in the cytosol. CDP-glycerol:poly(glycerophosphate) glycerophosphotransferase (EC 2.7.8.12), no gene assigned.
- Prenol-45n teichoic acid + Peptidoglycan polymer (n-1 subunits) => Undecaprenylphosphate + glycerol teichoic acid (n=45), linked, unsubstituted in the cytosol. Teichoic acid (unsubstituted) export (EC 3.6.3.40), no gene assigned.
- 24 CDPglycerol + Diglucosyl-1,2 dipalmitoylglycerol => 24 CMP + Palmitoyllipoteichoic acid (n=24), linked, unsubstituted in the cytosol. palmitoyl-lipoteichoic acid synthesis (n=24), linked, unsubstituted (EC 2.7.8.12), no gene assigned.
- 24 CDPglycerol + Diglucosyl-1,2 dimyristoylglycerol => 24 CMP + Myristoyllipoteichoic acid (n=24), linked, unsubstituted in the cytosol. myristoyl-lipoteichoic acid synthesis (n=24), linked, unsubstituted (EC 2.7.8.12), no gene assigned.
- 24 CDPglycerol + Diglucosyl-1,2 distearoylglycerol => 24 CMP + Stearoyllipoteichoic acid (n=24), linked, unsubstituted in the cytosol. stearoyl-lipoteichoic acid synthesis (n=24), linked, unsubstituted (EC 2.7.8.12), no gene assigned.
- 24 CDPglycerol + Diglucosyl-1,2 diisoheptadecanoylglycerol => 24 CMP + Isoheptadecanoyllipoteichoic acid (n=24), linked, unsubstituted in the cytosol. isoheptadecanoyl-lipoteichoic acid synthesis (n=24), linked, unsubstituted (EC 2.7.8.12), no gene assigned.
- 24 CDPglycerol + Diglucosyl-1,2 dianteisoheptadecanoylglycerol => 24 CMP + Anteisoheptadecanoyllipoteichoic acid (n=24), linked, unsubstituted in the cytosol. anteisoheptadecanoyl-lipoteichoic acid synthesis (n=24), linked, unsubstituted (EC 2.7.8.12), no gene assigned.
- 24 CDPglycerol + Diglucosyl-1,2 diisotetradecanoylglycerol => 24 CMP + Isotetradecanoyllipoteichoic acid (n=24), linked, unsubstituted in the cytosol. isotetradecanoyl-lipoteichoic acid synthesis (n=24), linked, unsubstituted (EC 2.7.8.12), no gene assigned.
- 24 CDPglycerol + Diglucosyl-1,2 diisopentadecanoylglycerol => 24 CMP + Isopentadecanoyllipoteichoic acid (n=24), linked, unsubstituted in the cytosol. isopentadecanoyl-lipoteichoic acid synthesis (n=24), linked, unsubstituted (EC 2.7.8.12), no gene assigned.
- 24 CDPglycerol + Diglucosyl-1,2 dianteisopentadecanoylglycerol => 24 CMP + Anteisopentadecanoyllipoteichoic acid (n=24), linked, unsubstituted in the cytosol. anteisopentadecanoyl-lipoteichoic acid synthesis (n=24), linked, unsubstituted (EC 2.7.8.12), no gene assigned.
- 24 CDPglycerol + Diglucosyl-1,2 diisohexadecanoylglycerol => 24 CMP + Isohexadecanoyllipoteichoic acid (n=24), linked, unsubstituted in the cytosol. isohexadecanoyl-lipoteichoic acid synthesis (n=24), linked, unsubstituted (EC 2.7.8.12), no gene assigned.
- S-Adenosyl-L-methionine + tRNA uridine => S-Adenosyl-homocysteine + H+ + tRNA containing thymine in the cytosol. S-Adenosyl-L-methionine:tRNA (uracil-5-)-methyltransferase (EC 2.1.1.35), no gene assigned.
- S-Adenosyl-L-methionine + tRNA guanine => S-Adenosyl-homocysteine + H+ + tRNA containing N1-methylguanine in the cytosol. S-Adenosyl-L-methionine:tRNA (guanine-N1-)-methyltransferase (EC 2.1.1.31), no gene assigned.
- S-Adenosyl-L-methionine + tRNA guanine => S-Adenosyl-homocysteine + tRNA containing N7-methylguanine in the cytosol. S-Adenosyl-L-methionine:tRNA (guanine-N7-)-methyltransferase (EC 2.1.1.33), no gene assigned.
- H2O + Penicillin G => H+ + Benzylpenicilloic acid in the cytosol. rxn11599 (EC 3.5.2.6), no gene assigned.
- S-Adenosyl-L-methionine + tRNA UpsiC => S-Adenosyl-homocysteine + H+ + tRNA TpsiC in the cytosol. S-Adenosyl-L-methionine:tRNA (uracil-5-)-methyltransferase (EC 2.1.1.35), no gene assigned.
- Fe2+ + Protoporphyrin <=> Heme + 2 H+ in the cytosol. ferrochelatase, no gene assigned.
- 4-oxalomesaconate (keto form) <=> 4-Carboxy-2-hydroxyhexa-2,4-dienedioate in the cytosol. 4-oxalmesaconate isomerase (EC 5.3.3.10), no gene assigned.
- 4-Carboxy-2-hydroxyhexa-2,4-dienedioate => 4-Carboxy-2-oxo-3-hexenedioate in the cytosol. 4-Carboxy-2-oxo-3-hexenedioate delta2,delta4-2-oxo,delta3-isomerase (EC 5.3.3.10), no gene assigned.
- H2O + 4-Carboxy-2-hydroxyhexa-2,4-dienedioate <=> 4-oxalcitromalate in the cytosol. 4-oxalmesaconate hydratase (EC 4.2.1.80), no gene assigned.
- PPi + AICAR <=> PRPP + C04051 in the cytosol. adenine phosphoribosyltransferase (EC 2.4.2.7), no gene assigned.
- H2O + Crotonyl-CoA <=> 3-Hydroxybutyryl-CoA in the cytosol. 3-Hydroxybutyryl-CoA-hydratase, no gene assigned.
- NAD + 3-Hydroxybutyryl-CoA <=> NADH + H+ + Acetoacetyl-CoA in the cytosol. 3-Hydroxybutyryl-CoA-reductase, no gene assigned.
- NADP + H+ + ferrodoxin (reduced form 4:2) <=> NADPH + ferrodoxin (oxidized form 4:2) in the cytosol. ferredoxin-NADP reductase (EC 1.18.1.2), no gene assigned.
- L-Lactate + Menaquinone 7 => Pyruvate + mql7 in the cytosol. L-Lactate dehydrogenase (menaquinone-7) (EC 1.1.2.3), no gene assigned.
- L-Lactate + methylmenaquinone 7 => Pyruvate + methymenaquinol 7 in the cytosol. L-Lactate dehydrogenase (methylmenaquinone-7) (EC 1.1.2.3), no gene assigned.
- L-Proline + Ubiquinone-8 => H+ + 1-Pyrroline-5-carboxylate + Ubiquinol-8 in the cytosol. proline oxidase (EC 1.5.1.2), no gene assigned.
- 4-Aminobutanal + 1,3-Propanediamine + FADH2 => H2O + FAD + Spermidine in the cytosol. Spermidine dehydrogenase, no gene assigned.
- 2 Undecaprenyl-diphospho-N-acetylmuramoyl--N-acetylglucosamine-L-ala-D-glu-meso-2-6-diaminopimeloyl-D-ala-D-ala => 2 H+ + 2 Bactoprenyl diphosphate + two linked disacharide pentapeptide murein units (uncrosslinked, middle of chain) in the cytosol. Peptidoglycan subunit synthesis, no gene assigned.
- ATP + tRNA uridine + C15812 <=> PPi + AMP + C15811 + tRNA containing s2U in the cytosol. [enzyme]-S-sulfanylcysteine:tRNA-uridine sulfurtransferase(ATP-hydrolysing) (EC 2.8.1.4), no gene assigned.
- ATP + Protein tyrosine => ADP + Protein tyrosine phosphate in the cytosol. ATP:[protein]-L-tyrosine O-phosphotransferase (receptor-type) (EC 2.7.10.1, 2.7.10.2, 2.7.12.1, 2.7.12.2), no gene assigned.
- H2O + Protein tyrosine phosphate => Phosphate + H+ + Protein tyrosine in the cytosol. Protein-tyrosine-phosphate phosphohydrolase (EC 3.1.3.48), no gene assigned.
- NADH + H+ + Aldose => NAD + Alditol in the cytosol. Alditol:NAD+ 1-oxidoreductase (EC 1.1.1.21), no gene assigned.
- NADP + Alditol <=> NADPH + H+ + Aldose in the cytosol. Alditol:NADP+ 1-oxidoreductase (EC 1.1.1.21), no gene assigned.